iCN718 strain model 1096996.4: Purine metabolism (De novo)
Organism: Acinetobacter baumannii strain 1096996.4
14 reactions and 15 genes.

- L-Glutamine + H2O + 5-Phospho-alpha-D-ribose 1-diphosphate => L-Glutamate + Diphosphate + 5-Phospho-beta-D-ribosylamine in the cytosol. Glutamine phosphoribosyldiphosphate amidotransferase (EC 2.4.2.14), encoded by ABAYE1280.
- ATP C10H12N5O13P3 + Glycine + 5-Phospho-beta-D-ribosylamine <=> ADP C10H12N5O10P2 + N1-(5-Phospho-D-ribosyl)glycinamide + 2 H+ + Phosphate in the cytosol. Phosphoribosylamine---glycine ligase (EC 6.3.4.13), encoded by ABAYE1366.
- 10-Formyltetrahydrofolate + N1-(5-Phospho-D-ribosyl)glycinamide => N2-Formyl-N1-(5-phospho-D-ribosyl)glycinamide + H+ + 5,6,7,8-Tetrahydrofolate in the cytosol. Phosphoribosylglycinamide formyltransferase (EC 2.1.2.2), encoded by ABAYE0888 or ABAYE2179.
- ATP C10H12N5O13P3 + N2-Formyl-N1-(5-phospho-D-ribosyl)glycinamide + L-Glutamine + H2O => ADP C10H12N5O10P2 + 2-(Formamido)-N1-(5-phospho-D-ribosyl)acetamidine + L-Glutamate + H+ + Phosphate in the cytosol. Phosphoribosylformylglycinamidine synthase (EC 6.3.5.3), encoded by ABAYE0912.
- ATP C10H12N5O13P3 + 2-(Formamido)-N1-(5-phospho-D-ribosyl)acetamidine => ADP C10H12N5O10P2 + 5-amino-1-(5-phospho-D-ribosyl)imidazole + Phosphate in the cytosol. Phosphoribosylformylglycinamidine cyclo-ligase (EC 6.3.3.1), encoded by ABAYE0889.
- 5-amino-1-(5-phospho-D-ribosyl)imidazole + ATP C10H12N5O13P3 + CO2 + H2O => 5-amino-1-(5-phospho-D-ribosyl)imidazole-4-carboxylate + ADP C10H12N5O10P2 + 2 H+ + Phosphate in the cytosol. Phosphoribosylaminoimidazole carboxylase  ATP dependent, encoded by ABAYE3871 and ABAYE3872.
- 5-amino-1-(5-phospho-D-ribosyl)imidazole-4-carboxylate + L-Aspartate + ATP C10H12N5O13P3 <=> (S)-2-[5-Amino-1-(5-phospho-D-ribosyl)imidazole-4-carboxamido]succinate + ADP C10H12N5O10P2 + H+ + Phosphate in the cytosol. Phosphoribosylaminoimidazolesuccinocarboxamide synthase (EC 6.3.2.6), encoded by ABAYE0056.
- (S)-2-[5-Amino-1-(5-phospho-D-ribosyl)imidazole-4-carboxamido]succinate <=> 5-Amino-1-(5-Phospho-D-ribosyl)imidazole-4-carboxamide + Fumarate in the cytosol. Adenylosuccinate lyase (EC 4.3.2.2), encoded by ABAYE1039.
- 10-Formyltetrahydrofolate + 5-Amino-1-(5-Phospho-D-ribosyl)imidazole-4-carboxamide <=> 5-Formamido-1-(5-phospho-D-ribosyl)imidazole-4-carboxamide + 5,6,7,8-Tetrahydrofolate in the cytosol. Phosphoribosylaminoimidazolecarboxamide formyltransferase (EC 2.1.2.3), encoded by ABAYE1367.
- H2O + IMP <=> 5-Formamido-1-(5-phospho-D-ribosyl)imidazole-4-carboxamide in the cytosol. IMP cyclohydrolase (EC 2.1.2.3, 3.5.4.10), encoded by ABAYE1367.
- N6-(1,2-Dicarboxyethyl)-AMP <=> AMP C10H12N5O7P + Fumarate in the cytosol. Adenylsuccinate lyase (EC 4.3.2.2), encoded by ABAYE1039.
- L-Aspartate + GTP C10H12N5O14P3 + IMP => N6-(1,2-Dicarboxyethyl)-AMP + GDP C10H12N5O11P2 + 2 H+ + Phosphate in the cytosol. Adenylosuccinate synthase (EC 6.3.4.4), encoded by ABAYE2592.
- H2O + IMP + NAD+ => H+ + NADH + Xanthosine 5'-phosphate in the cytosol. IMP dehydrogenase (EC 1.1.1.205), encoded by ABAYE0166.
- ATP C10H12N5O13P3 + L-Glutamine + H2O + Xanthosine 5'-phosphate => AMP C10H12N5O7P + L-Glutamate + GMP C10H12N5O8P + 2 H+ + Diphosphate in the cytosol. GMP synthase (EC 6.3.5.2), encoded by ABAYE1456 or ABAYE3740.